Fatty Acid Metabolism in Burkholderia gladioli
Subsystem of Burkholderia.gladioli_13_model (LanCong07/maize), a genome-scale metabolic model of Burkholderia gladioli. It holds 18 reactions and 2 genes.
The model file names no subsystems; reactions are grouped by the subsystem or pathway that their identifiers have in BiGG, VMH, KEGG or MetaCyc, so a group may be only a fragment of its pathway.

1. 2 4 dienoyl CoA reductase
   2 trans 4 cis decadienoyl CoA + H+ + NADPH → Trans-Dec-2-enoyl-CoA + NADP+  (cytosol)
   Genes: bin2_fa_27

2. Fatty acid  CoA ligase  Phenyl decanoate transport via vectoral Co A coupling
   ATP [cytosol] + CoA [cytosol] + H+ [periplasm] + 10 Phenyldecanoic acid [periplasm] → AMP [cytosol] + H+ [cytosol] + Phenyl Decanoyl CoA Phe C100CoA [cytosol] + Diphosphate [cytosol]

3. Acyl CoA dehydrogenase  Phenyldecanoyl CoA
   FAD + Phenyl Decanoyl CoA Phe C100CoA + 2 H+ ⇌ FADH2 + Phenyl deca 2 enoyl CoA  (cytosol)
   Genes: bin2_fa_21

4. Fatty acid  CoA ligase  Phenyl nonanoate transport via vectoral Co A coupling
   ATP [cytosol] + CoA [cytosol] + H+ [periplasm] + 9 Phenylnonanoic acid [periplasm] → AMP [cytosol] + H+ [cytosol] + Phenyl nonanoyl CoA Phe C90CoA [cytosol] + Diphosphate [cytosol]

5. Acyl CoA dehydrogenase  Phenylnonanoyl CoA
   FAD + Phenyl nonanoyl CoA Phe C90CoA + 2 H+ ⇌ FADH2 + Phenyl nona 2 enoyl CoA  (cytosol)
   Genes: bin2_fa_21

6. Acetyl CoA C acyltransferase  3 oxophenyldecanoyl CoA
   3 Oxophenyldecanoyl CoA + CoA → Acetyl-CoA + Phenyl Octanoyl CoA Phe C80CoA  (cytosol)

7. Acyl CoA dehydrogenase  Phenyloctanoyl CoA
   FAD + Phenyl Octanoyl CoA Phe C80CoA + 2 H+ ⇌ FADH2 + Phenyl octa 2 enoyl CoA  (cytosol)
   Genes: bin2_fa_21

8. Acetyl CoA C acyltransferase  3 oxophenylnonanoyl CoA
   3 Oxophenylnonanoyl CoA + CoA → Acetyl-CoA + Phenyl Heptanoyl CoA Phe C70CoA  (cytosol)

9. Acyl CoA dehydrogenase  Phenylheptanoyl CoA
   FAD + Phenyl Heptanoyl CoA Phe C70CoA + 2 H+ ⇌ FADH2 + Phenyl hepta 2 enoyl CoA  (cytosol)
   Genes: bin2_fa_21

10. Acetyl CoA C acyltransferase  3 oxophenyloctanoyl CoA
   3 Oxophenyloctanoyl CoA + CoA → Acetyl-CoA + Phenyl Hexanoyl CoA Phe C160CoA  (cytosol)

11. Acyl CoA dehydrogenase  Phenylhexanoyl CoA
   FAD + Phenyl Hexanoyl CoA Phe C160CoA + 2 H+ ⇌ FADH2 + Phenyl hexa 2 enoyl CoA  (cytosol)
   Genes: bin2_fa_21

12. Acetyl CoA C acyltransferase  3 oxophenylheptanoyl CoA
   3 Oxophenylheptanoyl CoA + CoA → Acetyl-CoA + Phenyl Pentanoyl CoA Phe C50CoA  (cytosol)

13. Acyl CoA dehydrogenase  Phenylpentanoyl CoA
   FAD + Phenyl Pentanoyl CoA Phe C50CoA + 2 H+ ⇌ FADH2 + Phenyl pent 2 enoyl CoA  (cytosol)
   Genes: bin2_fa_21

14. Acetyl CoA C acyltransferase  3 oxophenylhexanoyl CoA
   3 Oxophenylhexanoyl CoA + CoA → Acetyl-CoA + 4 Phenyl butyryl CoA Phe C4CoA  (cytosol)

15. Acyl CoA dehydrogenase  Phenylbutyryl CoA
   FAD + 4 Phenyl butyryl CoA Phe C4CoA + 2 H+ ⇌ FADH2 + 4 Phenyl but 2 enoyl CoA  (cytosol)
   Genes: bin2_fa_21

16. Acetyl CoA C acyltransferase  3 oxophenylpentaoyl CoA
   3 Oxophenylpentanoyl CoA + CoA → Acetyl-CoA + 3 Phenyl propionyl CoA Phe C30 CoA  (cytosol)

17. Acyl CoA dehydrogenase  Phenylpropionyl CoA
   FAD + 3 Phenyl propionyl CoA Phe C30 CoA + 2 H+ ⇌ Cinnamoyl CoA + FADH2  (cytosol)
   Genes: bin2_fa_21

18. Cinnamoyl CoA Hydrolase
   Cinnamoyl CoA + H2O → Trans-Cinnamate + CoA + H+  (cytosol)

Genes: bin2_fa_27, bin2_fa_21